One subsystem of AGORA 1.03 Methanobrevibacter smithii ATCC 35061, a genome-scale metabolic model of Methanobrevibacter smithii ATCC 35061: 9 reactions and 10 genes.

reaction | equation | compartment | EC | gene rule | PMID
N-acetylornithine carbamoyltransferase | N(2)-acetyl-L-ornithine + Carbamoyl phosphate → N-Acetyl-L-citrulline + phosphate | cytosol | - | 420247.6.peg.1202 | -
acetylornithine transaminase | N(2)-acetyl-L-ornithine + 2-Oxoglutarate ⇌ 2-acetamido-5-oxopentanoate + L-glutamate(1-) | cytosol | 2.6.1.11 | 420247.6.peg.1341 | -
ornithine transacetylase | N(2)-acetyl-L-ornithine + L-glutamate(1-) ⇌ N-acetyl-L-glutamate(2-) + Ornithine | cytosol | 2.3.1.35 | 420247.6.peg.369 | -
acetylglutamate kinase | N-acetyl-L-glutamate(2-) + ATP → N-acetyl-L-gamma-glutamyl phosphate(3-) + ADP | cytosol | 2.7.2.8 | 420247.6.peg.363 | -
ornithine cyclodeaminase | Ornithine → Ammonium + L-proline | cytosol | 4.3.1.12 | peg.1509 | -
agmatinase | agmatinium(2+) + H2O → Putrescine + Urea | cytosol | 3.5.3.11 | peg.873 | -
L-Erythro-4-Hydroxyglutamate:2-Oxoglutarate Aminotransferase | 2-Oxoglutarate + erythro-4-hydroxy-L-glutamate(1-) → 4-hydroxy-2-oxoglutarate(2-) + L-glutamate(1-) | cytosol | 2.6.1.23 | (peg.785) or (peg.606) | -
5-Methylthioadenosine Phosphorylase | 5-Methylthioadenosine + phosphate → 5-Methylthio-5-deoxy-D-ribose 1-phosphate + Adenine | cytosol | 2.4.2.28 | peg.663 | -
5-Methylthioribose-1-Phosphate Isomerase | 5-Methylthio-5-deoxy-D-ribose 1-phosphate ⇌ 5-Methylthio-5-deoxy-D-ribulose 1-phosphate | cytosol | 5.3.1.23 | peg.801 | -

Subsystem: Arginine and proline metabolism